# D-Amino acid metabolism - Synechococcus sp. CBW1002
KEGG pathway synz00470
Organism: Synechococcus sp. CBW1002 (Prokaryotes > Bacteria > Cyanobacteriota > Synechococcus)
Genes are placed on KEGG's reference pathway by orthology. The organism may not use every step.
Only part of this genome's gene assignments is listed here.
Class: Metabolism > Metabolism of other amino acids

Reactions:
D-Glutamine => D-Glutamate. D-Glutamine + H2O <=> D-Glutamate + Ammonia (R01579, EC 3.5.1.2). Catalysed by glutaminase: glsA (H8F24_00500), glsA (H8F24_10035); phosphoribosylformylglycinamidine synthase subunit PurQ / glutaminase: purQ (H8F24_15795).
L-Glutamate <=> D-Glutamate (R00260, EC 5.1.1.3). Catalysed by glutamate racemase: murI (H8F24_15060).
LL-2,6-Diaminoheptanedioate <=> meso-2,6-Diaminoheptanedioate (R02735, EC 5.1.1.7). Catalysed by diaminopimelate epimerase: H8F24_16345.
meso-2,6-Diaminoheptanedioate => L-Lysine. meso-2,6-Diaminoheptanedioate <=> L-Lysine + CO2 (R00451, EC 4.1.1.20). Catalysed by diaminopimelate decarboxylase: lysA (H8F24_12830).
